Reactions with no subsystem in Lactobacillus crispatus (part 2 of 2)
Subsystem of Lactobacillus crispatus FB049-03 (Tjmoutinho/Lactobacillus), a genome-scale metabolic model of Lactobacillus crispatus. It holds 273 reactions and 188 genes.

- NADH + H+ + 8-methyl-trans-dec-2-enoyl-ACP => NAD + 8-methyl-decanoyl-ACP in the cytosol. 8-methyl-trans-dec-2-enoyl-ACP:NAD+ oxidoreductase (A-specific) (EC 1.3.1.0), encoded by 883094_._3_._peg_._2175.
- Malonyl-acyl-carrierprotein- + 8-methyl-decanoyl-ACP => CO2 + ACP + 10-methyl-3-oxo-dodecanoyl-ACP in the cytosol. 8-methyl-decanoyl-ACP:malonyl-[acyl-carrier-protein] C-acyltransferase (decarboxylating) (EC 2.3.1.0), encoded by (883094_._3_._peg_._2186 or 883094_._3_._peg_._2187) and 883094_._3_._peg_._2181.
- NADPH + H+ + 10-methyl-3-oxo-dodecanoyl-ACP => NADP + 10-methyl-3-hydroxy-dodecanoyl-ACP in the cytosol. 10-methyl-3-oxo-dodecanoyl-ACP:NADP+ oxidoreductase (EC 1.1.1.0), no gene assigned.
- 10-methyl-3-hydroxy-dodecanoyl-ACP => H2O + 10-methyl-trans-dodec-2-enoyl-ACP in the cytosol. 10-methyl-3-hydroxy-dodecanoyl-ACP hydro-lyase (EC 4.2.1.0), no gene assigned.
- NADH + H+ + 10-methyl-trans-dodec-2-enoyl-ACP => NAD + 10-methyl-dodecanoyl-ACP in the cytosol. 10-methyl-trans-dodec-2-enoyl-ACP:NAD+ oxidoreductase (A-specific) (EC 1.3.1.0), encoded by 883094_._3_._peg_._2175.
- Malonyl-acyl-carrierprotein- + 10-methyl-dodecanoyl-ACP => CO2 + ACP + 12-methyl-3-oxo-tetra-decanoyl-ACP in the cytosol. 10-methyl-dodecanoyl-ACP:malonyl-[acyl-carrier-protein] C-acyltransferase (decarboxylating) (EC 2.3.1.0), encoded by (883094_._3_._peg_._2186 or 883094_._3_._peg_._2187) and 883094_._3_._peg_._2181.
- NADPH + H+ + 12-methyl-3-oxo-tetra-decanoyl-ACP => NADP + 12-methyl-3-hydroxy-tetra-decanoyl-ACP in the cytosol. 12-methyl-3-oxo-tetra-decanoyl-ACP:NADP+ oxidoreductase (EC 1.1.1.0), no gene assigned.
- 12-methyl-3-hydroxy-tetra-decanoyl-ACP => H2O + 12-methyl-trans-tetra-dec-2-enoyl-ACP in the cytosol. 12-methyl-3-hydroxy-tetra-decanoyl-ACP hydro-lyase (EC 4.2.1.0), no gene assigned.
- NADH + H+ + 12-methyl-trans-tetra-dec-2-enoyl-ACP => NAD + 12-methyl-tetra-decanoyl-ACP in the cytosol. 12-methyl-trans-tetra-dec-2-enoyl-ACP:NAD+ oxidoreductase (A-specific) (EC 1.3.1.0), encoded by 883094_._3_._peg_._2175.
- Malonyl-acyl-carrierprotein- + 12-methyl-tetra-decanoyl-ACP => CO2 + ACP + 14-methyl-3-oxo-hexa-decanoyl-ACP in the cytosol. 12-methyl-tetra-decanoyl-ACP:malonyl-[acyl-carrier-protein] C-acyltransferase (decarboxylating) (EC 2.3.1.0), encoded by (883094_._3_._peg_._2186 or 883094_._3_._peg_._2187) and 883094_._3_._peg_._2181.
- NADPH + H+ + 14-methyl-3-oxo-hexa-decanoyl-ACP => NADP + 14-methyl-3-hydroxy-hexa-decanoyl-ACP in the cytosol. 14-methyl-3-oxo-hexa-decanoyl-ACP:NADP+ oxidoreductase (EC 1.1.1.0), no gene assigned.
- 14-methyl-3-hydroxy-hexa-decanoyl-ACP => H2O + 14-methyl-trans-hexa-dec-2-enoyl-ACP in the cytosol. 14-methyl-3-hydroxy-hexa-decanoyl-ACP hydro-lyase (EC 4.2.1.0), no gene assigned.
- NADH + H+ + 14-methyl-trans-hexa-dec-2-enoyl-ACP => NAD + 14-methyl-hexa-decanoyl-ACP in the cytosol. 14-methyl-trans-hexa-dec-2-enoyl-ACP:NAD+ oxidoreductase (A-specific) (EC 1.3.1.0), encoded by 883094_._3_._peg_._2175.
- => DNA replication in the cytosol. DNA replication, encoded by (883094_._3_._peg_._1092 or 883094_._3_._peg_._1537) and (883094_._3_._peg_._1106 or 883094_._3_._peg_._1844) and 883094_._3_._peg_._1057 and 883094_._3_._peg_._1099 and 883094_._3_._peg_._1100 and 883094_._3_._peg_._1361 and 883094_._3_._peg_._2307 and 883094_._3_._peg_._2308 and 883094_._3_._peg_._2311 and 883094_._3_._peg_._2312 and 883094_._3_._peg_._2314 and 883094_._3_._peg_._417 and 883094_._3_._peg_._554 and 883094_._3_._peg_._562 and 883094_._3_._peg_._721 and 883094_._3_._peg_._745 and 883094_._3_._peg_._97 and 883094_._3_._peg_._975 and 883094_._3_._peg_._976.
- ATP + H+ + ribose-5-phosphate <=> ADP + Ribose 1,5-bisphosphate in the cytosol. ATP:D-ribose-5-phosphate 1-phosphotransferase (EC 2.7.1.18), encoded by 883094_._3_._peg_._186.
- CTP + 1,2-diisohexadecanoyl-sn-glycerol 3-phosphate <=> PPi + H+ + CDP-1,2-diisohexadecanoylglycerol in the cytosol. isohexadecanoyl-phosphatidate cytidylyltransferase (EC 2.7.7.41), encoded by 883094_._3_._peg_._780.
- CMP-N-acetylneuraminate + GT1a <=> CMP + H+ + GQ1 in the cytosol. rxn03463 (EC 2.4.99.8), encoded by 883094_._3_._peg_._715.
- Neu5Ac + GT1b <=> H2O + GQ1 in the cytosol. Acylneuraminyl hydrolase (EC 3.2.1.18), encoded by 883094_._3_._peg_._57.
- H2O + LACT <=> D-Glucose + Galactose in the cytosol. Lactose galactohydrolase (EC 3.2.1.108, 3.2.1.23), encoded by 883094_._3_._peg_._622 or 883094_._3_._peg_._625 or 883094_._3_._peg_._621 or 883094_._3_._peg_._625.
- H2O + Maltopentaose <=> D-Glucose + Maltotetraose in the cytosol. Maltodextrin glucosidase (maltopentaose), encoded by 883094_._3_._peg_._1597.
- H2O + Maltohexaose <=> D-Glucose + Maltopentaose in the cytosol. Maltodextrin glucosidase (maltohexaose), encoded by 883094_._3_._peg_._1597.
- H2O + Maltotetraose <=> D-Glucose + Amylotriose in the cytosol. Maltodextrin glucosidase (maltotetraose), encoded by 883094_._3_._peg_._1597.
- D-Glucose <=> D-Fructose in the cytosol. D-glucose aldose-ketose-isomerase (EC 5.3.1.5), encoded by 883094_._3_._peg_._191.
- ATP + D-Fructose <=> ADP + H+ + D-fructose-6-phosphate in the cytosol. ATP:D-fructose 6-phosphotransferase (EC 2.7.1.1, 2.7.1.4), encoded by 883094_._3_._peg_._2249.
- ITP + D-fructose-6-phosphate <=> H+ + IDP + D-fructose-1,6-bisphosphate in the cytosol. ITP:D-fructose-6-phosphate 1-phosphotransferase (EC 2.7.1.11), encoded by 883094_._3_._peg_._2323 or 883094_._3_._peg_._2324.
- UTP + D-fructose-6-phosphate <=> UDP + H+ + D-fructose-1,6-bisphosphate in the cytosol. UTP:D-fructose-6-phosphate 1-phosphotransferase (EC 2.7.1.11), encoded by 883094_._3_._peg_._2323 or 883094_._3_._peg_._2324.
- ADP + D-fructose-6-phosphate <=> AMP + 2 H+ + D-fructose-1,6-bisphosphate in the cytosol. ADP:D-fructose-6-phosphate 1-phosphotransferase (EC 2.7.1.146), encoded by 883094_._3_._peg_._362.
- CTP + D-fructose-6-phosphate <=> H+ + CDP + D-fructose-1,6-bisphosphate in the cytosol. CTP:D-fructose-6-phosphate 1-phosphotransferase (EC 2.7.1.11), encoded by 883094_._3_._peg_._2323 or 883094_._3_._peg_._2324.
- NAD + D-mannitol-1-phosphate <=> NADH + H+ + D-fructose-6-phosphate in the cytosol. D-Mannitol-1-phosphate:NAD+ 5-oxidoreductase (EC 1.1.1.17), encoded by 883094_._3_._peg_._475 or 883094_._3_._peg_._475.
- D-mannose-6-phosphate <=> D-fructose-6-phosphate in the cytosol. D-mannose-6-phosphate aldose-ketose-isomerase (EC 5.3.1.8), encoded by 883094_._3_._peg_._1772 or 883094_._3_._peg_._197.
- D-glucose-6-phosphate <=> D-fructose-6-phosphate in the cytosol. D-glucose-6-phosphate aldose-ketose-isomerase (EC 5.3.1.9), encoded by 883094_._3_._peg_._191.
- H2O + Maltoheptaose <=> D-Glucose + Maltohexaose in the cytosol. Maltodextrin glucosidase (maltoheptaose), encoded by 883094_._3_._peg_._1597.
- H2O + alpha-Methyl-D-glucoside <=> D-Glucose + Methanol in the cytosol. beta-glucosidase (methyl-alpha-D-glucoside) (EC 3.2.1.21), encoded by 883094_._3_._peg_._57.
- H2O + beta-Methylglucoside <=> D-Glucose + Methanol in the cytosol. beta-glucosidase (EC 3.2.1.21), encoded by 883094_._3_._peg_._57.
- H2O + GA1 <=> Galactose + GA2 in the cytosol. Gal-beta1->3GalNAc-beta1->4Gal-beta1->4Glc-beta1->1'Cer galactohydrolase (EC 3.2.1.23), encoded by 883094_._3_._peg_._625.
- H2O + GM2 <=> Neu5Ac + GA2 in the cytosol. rxn06752 (EC 3.2.1.18), encoded by 883094_._3_._peg_._57.
- Neu5Ac + LacCer <=> H2O + GM3 in the cytosol. rxn06394 (EC 3.2.1.18), encoded by 883094_._3_._peg_._57.
- H2O + GT1b <=> Neu5Ac + GD1b in the cytosol. rxn03467 (EC 3.2.1.18), encoded by 883094_._3_._peg_._57.
- Neu5Ac + GM1 <=> H2O + GD1a in the cytosol. rxn06760 (EC 3.2.1.18), encoded by 883094_._3_._peg_._57.
- CMP-N-acetylneuraminate + GD1a <=> CMP + H+ + GT1b in the cytosol. rxn03185 (EC 2.4.99.8), encoded by 883094_._3_._peg_._715.
- CMP-N-acetylneuraminate + GM1 <=> CMP + H+ + GD1b in the cytosol. rxn06759 (EC 2.4.99.8), encoded by 883094_._3_._peg_._715.
- ATP + Nucleoside phosphate <=> ADP + NDP in the cytosol. ATP:nucleoside-phosphate phosphotransferase (EC 2.7.4.4), encoded by 883094_._3_._peg_._719.
- CTP + 1,2-ditetradec-7-enoyl-sn-glycerol 3-phosphate <=> PPi + H+ + CDP-1,2-ditetradec-7-enoylglycerol in the cytosol. CDP-diacylglycerol synthetase (n-C14:1) (EC 2.7.7.41), encoded by 883094_._3_._peg_._780.
- NADH + H+ + Menaquinone 8 => NAD + Menaquinol 8 in the cytosol. NADH dehydrogenase (menaquinone-8 & 0 protons) (EC 1.6.5.3), encoded by 883094_._3_._peg_._1271.
- NADH + H+ + 2-Demethylmenaquinone 8 <=> NAD + 2-Demethylmenaquinol 8 in the cytosol. quinone reductase (EC 1.6.5.2, 1.6.5.3), encoded by 883094_._3_._peg_._1271.
- NAD + (R)-Mandelate <=> NADH + H+ + Benzoylformate in the cytosol. rxn02687 (EC 1.1.1.379, 1.2.1.-), encoded by 883094_._3_._peg_._78.
- H+ + 2-Aryl-2-methylmalonate <=> CO2 + 2-Arylpropionate in the cytosol. 2-Aryl-2-methylmalonate carboxy-lyase (EC 4.1.1.76), encoded by 883094_._3_._peg_._540.
- ATP + Volemulose <=> ADP + Sedoheptulose 1-phosphate in the cytosol. ATP:sedoheptulose 1-phosphotransferase (EC 2.7.1.3), encoded by 883094_._3_._peg_._1580 or 883094_._3_._peg_._1814.
- NADH + 2 H+ + Riboflavin <=> NAD + Reduced riboflavin in the cytosol. reduced-riboflavin:NAD+ oxidoreductase (EC 1.5.1.30, 1.5.1.41), encoded by 883094_._3_._peg_._712.
- NAD + TTP <=> NADP + H+ + dTDP in the cytosol. NAD kinase (dTTP) (EC 2.7.1.23), encoded by 883094_._3_._peg_._300.
- H2O + gly-pro-L => Glycine + L-Proline in the cytosol. methionyl aminopeptidase, encoded by 883094_._3_._peg_._326 or 883094_._3_._peg_._708.
- CTP + 1,2-diisotetradecanoyl-sn-glycerol 3-phosphate <=> PPi + H+ + CDP-1,2-diisotetradecanoylglycerol in the cytosol. isotetradecanoyl-phosphatidate cytidylyltransferase (EC 2.7.7.41), encoded by 883094_._3_._peg_._780.
- L-Lactate + Ubiquinone-8 => Pyruvate + Ubiquinol-8 in the cytosol. lactate oxidation (EC 1.1.2.3), encoded by 883094_._3_._peg_._1214 or 883094_._3_._peg_._1519 or 883094_._3_._peg_._1943.
- H2O + H+ + Biuret <=> CO2 + NH3 + Urea in the cytosol. Biuret amidohydrolase (EC 3.5.1.84), encoded by 883094_._3_._peg_._106 or 883094_._3_._peg_._2162.
- NADH + H+ + 14-methyl-trans-pentadec-2-enoyl-ACP => NAD + 14-methyl-pentadecanoyl-ACP in the cytosol. 14-methyl-trans-pentadec-2-enoyl-ACP:NAD+ oxidoreductase (A-specific) (EC 1.3.1.0), encoded by 883094_._3_._peg_._2175.
- ATP + NH3 + Undecaprenyl-diphospho-N-acetylmuramoyl-(N-acetylglucosamine)-L-alanyl-D-glutamyl-L-lysyl-D-alanyl-D-alanine => ADP + Phosphate + H+ + Undecaprenyl-diphospho-N-acetylmuramoyl-(N-acetylglucosamine)-L-alanyl-D-glutaminyl-L-lysyl-D-alanyl-D-alanine in the cytosol. Undecaprenyl-diphospho-N-acetylmuramoyl-(N-acetylglucosamine)- (EC 6.3.1.2), encoded by 883094_._3_._peg_._1551.
- NADH + H+ + 10-methyl-trans-undec-2-enoyl-ACP => NAD + 10-methyl-undecanoyl-ACP in the cytosol. 10-methyl-trans-undec-2-enoyl-ACP:NAD+ oxidoreductase (A-specific) (EC 1.3.1.0), encoded by 883094_._3_._peg_._2175.
- Malonyl-acyl-carrierprotein- + 10-methyl-undecanoyl-ACP => CO2 + ACP + 12-methyl-3-oxo-tridecanoyl-ACP in the cytosol. 10-methyl-undecanoyl-ACP:malonyl-[acyl-carrier-protein] C-acyltransferase (decarboxylating) (EC 2.3.1.0), encoded by (883094_._3_._peg_._2186 or 883094_._3_._peg_._2187) and 883094_._3_._peg_._2181.
- NADH + H+ + 6-methyl-trans-hept-2-enoyl-ACP => NAD + 6-methyl-heptanoyl-ACP in the cytosol. 6-methyl-trans-hept-2-enoyl-ACP:NAD+ oxidoreductase (A-specific) (EC 1.3.1.0), encoded by 883094_._3_._peg_._2175.
- Malonyl-acyl-carrierprotein- + 6-methyl-heptanoyl-ACP => CO2 + ACP + 8-methyl-3-oxo-nonanoyl-ACP in the cytosol. 6-methyl-heptanoyl-ACP:malonyl-[acyl-carrier-protein] C-acyltransferase (decarboxylating) (EC 2.3.1.0), encoded by (883094_._3_._peg_._2186 or 883094_._3_._peg_._2187) and 883094_._3_._peg_._2181.
- H+ + dATP + GMP <=> GDP + dADP in the cytosol. guanylate kinase (GMP:dATP), encoded by 883094_._3_._peg_._719.
- NAD + 5beta-Cholestane-3alpha,7alpha,26-triol <=> NADH + H+ + 3alpha,7alpha-Dihydroxy-5beta-cholestan-26-al in the cytosol. rxn03282 (EC 1.1.1.1), encoded by 883094_._3_._peg_._29 or 883094_._3_._peg_._480 or 883094_._3_._peg_._481 or 883094_._3_._peg_._7.
- H2O + Brachiose => 2 D-Glucose in the cytosol. Isomaltose 6-alpha-D-glucanohydrolase (EC 3.2.1.10), encoded by 883094_._3_._peg_._1597.
- => RNA transcription in the cytosol. RNA transcription, encoded by 883094_._3_._peg_._1895 and 883094_._3_._peg_._1927 and 883094_._3_._peg_._1928 and 883094_._3_._peg_._2151 and 883094_._3_._peg_._2152 and 883094_._3_._peg_._2305 and 883094_._3_._peg_._744 and 883094_._3_._peg_._785 and 883094_._3_._peg_._928.
- CTP + 1,2-didodecanoyl-sn-glycerol 3-phosphate <=> PPi + H+ + CDP-1,2-didodecanoylglycerol in the cytosol. CDP-diacylglycerol synthetase (n-C12:0) (EC 2.7.7.41), encoded by 883094_._3_._peg_._780.
- alpha-D-Hexose 1-phosphate <=> alpha-D-Hexose 6-phosphate in the cytosol. alpha-D-Hexose 1-phosphate 1,6-phosphomutase (EC 5.4.2.2), encoded by 883094_._3_._peg_._1600.
- NAD + Formaldehyde + Mycothiol <=> NADH + H+ + S-Formylmycothiol in the cytosol. formaldehyde:NAD+ oxidoreductase (mycothiol-formylating) (EC 1.2.1.-, 1.2.1.66), encoded by 883094_._3_._peg_._78.
- Acetyl-CoA + Maltose => CoA + Acetyl-maltose in the cytosol. Acetyl-CoA:maltose O-acetyltransferase (EC 2.3.1.79), encoded by 883094_._3_._peg_._458.
- H2O + Ala-Leu => L-Alanine + L-Leucine in the cytosol. aminopeptidase (EC 3.4.13.18), encoded by 883094_._3_._peg_._326 or 883094_._3_._peg_._708.
- 24 CDPglycerol + Diglucosyl-1,2 diisotetradecanoylglycerol <=> 24 CMP + 24 H+ + Isotetradecanoyllipoteichoic acid (n=24), linked, unsubstituted in the cytosol. isotetradecanoyl-lipoteichoic acid synthesis (n=24), linked, unsubstituted (EC 2.7.8.12), encoded by 883094_._3_._peg_._422.
- 24 ATP + 24 D-Alanine + Isotetradecanoyllipoteichoic acid (n=24), linked, unsubstituted => 24 PPi + 24 AMP + 48 H+ + Isotetradecanoyllipoteichoic acid (n=24), linked, D-alanine substituted in the cytosol. isotetradecanoyl-lipoteichoic acid synthesis (n=24), unlinked, D-alanine substituted, encoded by 883094_._3_._peg_._2354.
- 24 UDP-glucose + Isotetradecanoyllipoteichoic acid (n=24), linked, unsubstituted <=> 24 UDP + Isotetradecanoyllipoteichoic acid (n=24), linked, glucose substituted in the cytosol. isotetradecanoyl-lipoteichoic acid synthesis (n=24), linked, glucose substituted (EC 2.4.1.52), encoded by 883094_._3_._peg_._427.
- NAD + Secondary alcohol <=> NADH + H+ + Ketone in the cytosol. Secondary_alcohol:NAD+ oxidoreductase (EC 1.1.1.1), encoded by 883094_._3_._peg_._29 or 883094_._3_._peg_._480 or 883094_._3_._peg_._481 or 883094_._3_._peg_._7.
- => Protein biosynthesis in the cytosol. Protein biosynthesis, encoded by 883094_._3_._peg_._1165 and 883094_._3_._peg_._1183 and 883094_._3_._peg_._1184 and 883094_._3_._peg_._125 and 883094_._3_._peg_._1276 and 883094_._3_._peg_._1295 and 883094_._3_._peg_._1362 and 883094_._3_._peg_._148 and 883094_._3_._peg_._1486 and 883094_._3_._peg_._1487 and 883094_._3_._peg_._1516 and 883094_._3_._peg_._1517 and 883094_._3_._peg_._1544 and 883094_._3_._peg_._163 and 883094_._3_._peg_._1870 and 883094_._3_._peg_._1888 and 883094_._3_._peg_._1889 and 883094_._3_._peg_._1894 and 883094_._3_._peg_._1896 and 883094_._3_._peg_._1897 and 883094_._3_._peg_._1898 and 883094_._3_._peg_._1902 and 883094_._3_._peg_._1903 and 883094_._3_._peg_._1904 and 883094_._3_._peg_._1905 and 883094_._3_._peg_._1906 and 883094_._3_._peg_._1907 and 883094_._3_._peg_._1908 and 883094_._3_._peg_._1909 and 883094_._3_._peg_._1910 and 883094_._3_._peg_._1911 and 883094_._3_._peg_._1912 and 883094_._3_._peg_._1913 and 883094_._3_._peg_._1914 and 883094_._3_._peg_._1915 and 883094_._3_._peg_._1916 and 883094_._3_._peg_._1917 and 883094_._3_._peg_._1918 and 883094_._3_._peg_._1919 and 883094_._3_._peg_._1920 and 883094_._3_._peg_._1921 and 883094_._3_._peg_._1924 and 883094_._3_._peg_._1925 and 883094_._3_._peg_._1933 and 883094_._3_._peg_._1937 and 883094_._3_._peg_._1950 and 883094_._3_._peg_._2004 and 883094_._3_._peg_._2009 and 883094_._3_._peg_._2026 and 883094_._3_._peg_._213 and 883094_._3_._peg_._2255 and 883094_._3_._peg_._2306 and 883094_._3_._peg_._2313 and 883094_._3_._peg_._2315 and 883094_._3_._peg_._412 and 883094_._3_._peg_._413 and 883094_._3_._peg_._414 and 883094_._3_._peg_._520 and 883094_._3_._peg_._568 and 883094_._3_._peg_._573 and 883094_._3_._peg_._583 and 883094_._3_._peg_._584 and 883094_._3_._peg_._706 and 883094_._3_._peg_._707 and 883094_._3_._peg_._722 and 883094_._3_._peg_._730 and 883094_._3_._peg_._757 and 883094_._3_._peg_._760 and 883094_._3_._peg_._775 and 883094_._3_._peg_._919 and 883094_._3_._peg_._925 and 883094_._3_._peg_._926 and 883094_._3_._peg_._95 and 883094_._3_._peg_._953 and 883094_._3_._peg_._96.
- CTP + 1,2-dihexadec-9-enoyl-sn-glycerol 3-phosphate <=> PPi + H+ + CDP-1,2-dihexadec-9-enoylglycerol in the cytosol. CDP-diacylglycerol synthetase (n-C16:1) (EC 2.7.7.41), encoded by 883094_._3_._peg_._780.
- CTP + 1,2-dianteisopentadecanoyl-sn-glycerol 3-phosphate <=> PPi + H+ + CDP-1,2-dianteisopentadecanoylglycerol in the cytosol. anteisopentadecanoyl-phosphatidate cytidylyltransferase (EC 2.7.7.41), encoded by 883094_._3_._peg_._780.
- 5 H2O + Dextrin => 6 D-Glucose in the cytosol. Maltodextrin glucosidase (dextrin), encoded by 883094_._3_._peg_._1597.
- UDP-glucosamine <=> UDP-galactosamine in the cytosol. UDPglucosamine 4-epimerase (EC 5.1.3.16), encoded by 883094_._3_._peg_._620.
- H2O + Arbutin-6P <=> D-glucose-6-phosphate + Quinol in the cytosol. Arbutin 6-phosphate glucohydrolase (EC 3.2.1.86), encoded by 883094_._3_._peg_._226 or 883094_._3_._peg_._57 or 883094_._3_._peg_._60 or 883094_._3_._peg_._70.
- H2O + Salicin-6P => D-glucose-6-phosphate + Saligenin in the cytosol. 6-phospho-beta-glucosidase, encoded by 883094_._3_._peg_._226 or 883094_._3_._peg_._57 or 883094_._3_._peg_._60 or 883094_._3_._peg_._70.
- Citrate <=> Acetate + Oxaloacetate in the cytosol. citrate oxaloacetate-lyase (forming acetate from the pro-S carboxymethyl group of citrate) (EC 4.1.3.6), encoded by 883094_._3_._peg_._1206 or 883094_._3_._peg_._1205 or 883094_._3_._peg_._1207.
- ATP + Phycite <=> ADP + D-Erythritol 4-phosphate in the cytosol. ATP:erythritol 4-phosphotransferase (EC 2.7.1.27), encoded by 883094_._3_._peg_._2402.
- hexadecanoyl-acp + Malonyl-acyl-carrierprotein- => CO2 + ACP + 3-Oxooctodecanoyl-ACP in the cytosol. 3-Oxooctodecanoyl-ACP:malonyl-[acyl-carrier-protein] C-acyltransferase (decarboxylating) (EC 2.3.1.0), encoded by (883094_._3_._peg_._2186 or 883094_._3_._peg_._2187) and 883094_._3_._peg_._2181.
- H2O + 5-Hydroxyisourate => CO2 + H+ + (R)-Allantoin in the cytosol. rxn04132, no gene assigned.
- L-Lactate + Menaquinone 8 => Pyruvate + Menaquinol 8 in the cytosol. L-Lactate dehydrogenase (menaquinone) (EC 1.1.2.3), encoded by 883094_._3_._peg_._1214 or 883094_._3_._peg_._1519 or 883094_._3_._peg_._1943.
- 24 CDPglycerol + Diglucosyl-1,2 dianteisopentadecanoylglycerol <=> 24 CMP + 24 H+ + Anteisopentadecanoyllipoteichoic acid (n=24), linked, unsubstituted in the cytosol. anteisopentadecanoyl-lipoteichoic acid synthesis (n=24), linked, unsubstituted (EC 2.7.8.12), encoded by 883094_._3_._peg_._422.
- 24 UDP-glucose + Anteisopentadecanoyllipoteichoic acid (n=24), linked, unsubstituted <=> 24 UDP + Anteisopentadecanoyllipoteichoic acid (n=24), linked, glucose substituted in the cytosol. anteisopentadecanoyl-lipoteichoic acid synthesis (n=24), linked, glucose substituted (EC 2.4.1.52), encoded by 883094_._3_._peg_._427.
- 24 ATP + 24 D-Alanine + Anteisopentadecanoyllipoteichoic acid (n=24), linked, unsubstituted => 24 PPi + 24 AMP + 47 H+ + Anteisopentadecanoyllipoteichoic acid (n=24), linked, D-alanine substituted in the cytosol. anteisopentadecanoyl-lipoteichoic acid synthesis (n=24), unlinked, D-alanine substituted, encoded by 883094_._3_._peg_._2354.
- ATP + Protein histidine <=> ADP + H+ + Protein N-pros-phosphohistidine in the cytosol. ATP:protein-L-histidine N(pi)-phosphotransferase (EC 2.7.13.1), encoded by 883094_._3_._peg_._201 or 883094_._3_._peg_._650.
- CTP + 1,2-dioctadec-11-enoyl-sn-glycerol 3-phosphate <=> PPi + H+ + CDP-1,2-dioctadec-11-enoylglycerol in the cytosol. CDP-diacylglycerol synthetase (n-C18:1) (EC 2.7.7.41), encoded by 883094_._3_._peg_._780.
- CMP-N-acetylneuraminate + GM2 <=> CMP + H+ + GD2 in the cytosol. rxn06750 (EC 2.4.99.8), encoded by 883094_._3_._peg_._715.
- CTP + 1,2-dihexadecanoyl-sn-glycerol 3-phosphate <=> PPi + H+ + CDP-1,2-dihexadecanoylglycerol in the cytosol. CDP-diacylglycerol synthetase (n-C16:0) (EC 2.7.7.41), encoded by 883094_._3_._peg_._780.
- NADH + H+ + 4-methyl-trans-pent-2-enoyl-ACP => NAD + 4-methyl-pentanoyl-ACP in the cytosol. 4-methyl-trans-pent-2-enoyl-ACP:NAD+ oxidoreductase (A-specific) (EC 1.3.1.0), encoded by 883094_._3_._peg_._2175.
- Malonyl-acyl-carrierprotein- + 4-methyl-pentanoyl-ACP => CO2 + ACP + 6-methyl-3-oxo-heptanoyl-ACP in the cytosol. 4-methyl-pentanoyl-ACP:malonyl-[acyl-carrier-protein] C-acyltransferase (decarboxylating) (EC 2.3.1.0), encoded by (883094_._3_._peg_._2186 or 883094_._3_._peg_._2187) and 883094_._3_._peg_._2181.
- NADH + H+ + 12-methyl-trans-tridec-2-enoyl-ACP => NAD + 12-methyl-tridecanoyl-ACP in the cytosol. 12-methyl-trans-tridec-2-enoyl-ACP:NAD+ oxidoreductase (A-specific) (EC 1.3.1.0), encoded by 883094_._3_._peg_._2175.
- Malonyl-acyl-carrierprotein- + 12-methyl-tridecanoyl-ACP => CO2 + ACP + 14-methyl-3-oxo-pentadecanoyl-ACP in the cytosol. 12-methyl-tridecanoyl-ACP:malonyl-[acyl-carrier-protein] C-acyltransferase (decarboxylating) (EC 2.3.1.0), encoded by (883094_._3_._peg_._2186 or 883094_._3_._peg_._2187) and 883094_._3_._peg_._2181.
- Protein serine <=> [Protein]-D-serine in the cytosol. [Protein]-L-serine epimerase (EC 5.1.1.16), encoded by 883094_._3_._peg_._512.
- ADP + ribose-5-phosphate <=> Phosphate + ADPribose in the cytosol. ADP:D-ribose-5-phosphate adenylyltransferase (EC 2.7.7.35), encoded by 883094_._3_._peg_._429.
- 24 CDPglycerol + Diglucosyl-1,2 diisopentadecanoylglycerol <=> 24 CMP + 24 H+ + Isopentadecanoyllipoteichoic acid (n=24), linked, unsubstituted in the cytosol. isopentadecanoyl-lipoteichoic acid synthesis (n=24), linked, unsubstituted (EC 2.7.8.12), encoded by 883094_._3_._peg_._422.
- 24 UDP-glucose + Isopentadecanoyllipoteichoic acid (n=24), linked, unsubstituted <=> 24 UDP + Isopentadecanoyllipoteichoic acid (n=24), linked, glucose substituted in the cytosol. isopentadecanoyl-lipoteichoic acid synthesis (n=24), linked, glucose substituted (EC 2.4.1.52), encoded by 883094_._3_._peg_._427.
- 24 ATP + 24 D-Alanine + Isopentadecanoyllipoteichoic acid (n=24), linked, unsubstituted => 24 PPi + 24 AMP + 48 H+ + Isopentadecanoyllipoteichoic acid (n=24), linked, D-alanine substituted in the cytosol. isopentadecanoyl-lipoteichoic acid synthesis (n=24), unlinked, D-alanine substituted, encoded by 883094_._3_._peg_._2354.
- CMP-N-acetylneuraminate + alpha-N-Acetylneuraminyl-2,3-beta-D-galactosyl-R <=> CMP + H+ + alpha-N-Acetylneuraminyl-2,8-alpha-N-acetylneuraminyl-2,3-beta-D- galactosyl-R in the cytosol. CMP-N-acetylneuraminate:alpha-N-acetylneuraminyl-2,3-beta-D-galactoside alpha-2,8-N-acetylneuraminyltransferase (EC 2.4.99.8), encoded by 883094_._3_._peg_._715.
- H2O + S-Methyl-3-phospho-1-thio-D-glycerate <=> Phosphate + H+ + S-Methyl-1-thio-D-glycerate in the cytosol. S-Methyl-3-phospho-1-thio-D-glycerate phosphohydrolase (EC 3.1.3.14), encoded by 883094_._3_._peg_._607.
- 3-Lysolecithin <=> 2-Lysolecithin in the cytosol. Lysolecithin 2,3-acylmutase (EC 5.4.1.1), encoded by 883094_._3_._peg_._234.
- CTP + 1,2-diisopentadecanoyl-sn-glycerol 3-phosphate <=> PPi + H+ + CDP-1,2-diisopentadecanoylglycerol in the cytosol. isopentadecanoyl-phosphatidate cytidylyltransferase (EC 2.7.7.41), encoded by 883094_._3_._peg_._780.
- H2O + cellobiose 6-phoshate => D-Glucose + D-glucose-6-phosphate in the cytosol. 6-phospho-beta-D-glucosyl-(1->4)-D-glucose 6-phosphoglucohydrolase (EC 3.2.1.86), encoded by (883094_._3_._peg_._226 or 883094_._3_._peg_._57 or 883094_._3_._peg_._60 or 883094_._3_._peg_._70) or (883094_._3_._peg_._226 or 883094_._3_._peg_._57 or 883094_._3_._peg_._60 or 883094_._3_._peg_._70).
- NADH + H+ + 8-methyl-trans-non-2-enoyl-ACP => NAD + 8-methyl-nonanoyl-ACP in the cytosol. 8-methyl-trans-non-2-enoyl-ACP:NAD+ oxidoreductase (A-specific) (EC 1.3.1.0), encoded by 883094_._3_._peg_._2175.
- Malonyl-acyl-carrierprotein- + 8-methyl-nonanoyl-ACP => CO2 + ACP + 10-methyl-3-oxo-undecanoyl-ACP in the cytosol. 8-methyl-nonanoyl-ACP:malonyl-[acyl-carrier-protein] C-acyltransferase (decarboxylating) (EC 2.3.1.0), encoded by (883094_._3_._peg_._2186 or 883094_._3_._peg_._2187) and 883094_._3_._peg_._2181.
- 24 CDPglycerol + Diglucosyl-1,2 dimyristoylglycerol <=> 24 CMP + 24 H+ + Myristoyllipoteichoic acid (n=24), linked, unsubstituted in the cytosol. myristoyl-lipoteichoic acid synthesis (n=24), linked, unsubstituted (EC 2.7.8.12), encoded by 883094_._3_._peg_._422.
- 24 ATP + 24 D-Alanine + Myristoyllipoteichoic acid (n=24), linked, unsubstituted => 24 PPi + 24 AMP + 50 H+ + Myristoyllipoteichoic acid (n=24), linked, D-alanine substituted in the cytosol. myristoyl-lipoteichoic acid synthesis (n=24), unlinked, D-alanine substituted, encoded by 883094_._3_._peg_._2354.
- 24 UDP-glucose + Myristoyllipoteichoic acid (n=24), linked, unsubstituted <=> 24 UDP + Myristoyllipoteichoic acid (n=24), linked, glucose substituted in the cytosol. myristoyl-lipoteichoic acid synthesis (n=24), linked, glucose substituted (EC 2.4.1.52), encoded by 883094_._3_._peg_._427.
- ATP + NH3 + Undecaprenyl-diphospho-N-acetylmuramoyl--N-acetylglucosamine-L-ala-D-glu-meso-2-6-diaminopimeloyl-D-ala-D-ala => ADP + Phosphate + H+ + Undecaprenyl-diphospho-N-acetylmuramoyl-(N-acetylglucosamine)-L-alanyl-D-glutaminyl-meso-2,6-diaminopimeloyl-D-alanyl-D-alanine in the cytosol. Undecaprenyl-diphospho-N-acetylmuramoyl-(N-acetylglucosamine)- (EC 6.3.1.2), encoded by 883094_._3_._peg_._1551.
- 45 CDPglycerol + N-Acetyl-beta-D-mannosaminyl-1,4-N-acetyl-D- glucosaminyldiphosphoundecaprenol <=> 45 CMP + 45 H+ + Prenol-45n teichoic acid in the cytosol. CDP-glycerol:poly(glycerophosphate) glycerophosphotransferase (EC 2.7.8.12), encoded by 883094_._3_._peg_._422 and 883094_._3_._peg_._422.
- 45 UDP-glucose + Prenol-45n teichoic acid <=> 45 UDP + Prenol-45n teichoic acid-glucose substituted in the cytosol. Poly(glycerol-phosphate) alpha-glucosyltransferase (EC 2.4.1.52), encoded by 883094_._3_._peg_._427.
- 45 ATP + 45 D-Alanine + Prenol-45n teichoic acid => 45 PPi + 45 AMP + 90 H+ + Prenol-45n teichoic acid-alanine substituted in the cytosol. D-alanine-poly(phosphoribitol) ligase (EC 6.1.1.13), encoded by 883094_._3_._peg_._2351 and 883094_._3_._peg_._2352 and 883094_._3_._peg_._2354.
- AMP + Triphosphate <=> ADP + PPi in the cytosol. adenylate kinase (Inorganic triphosphate), encoded by 883094_._3_._peg_._1900.
- H2O + 5-Hydroxyisourate => CO2 + H+ + Allantoin in the cytosol. rxn04133, no gene assigned.
- 24 CDPglycerol + Diglucosyl-1,2 dipalmitoylglycerol <=> 24 CMP + 24 H+ + Palmitoyllipoteichoic acid (n=24), linked, unsubstituted in the cytosol. palmitoyl-lipoteichoic acid synthesis (n=24), linked, unsubstituted (EC 2.7.8.12), encoded by 883094_._3_._peg_._422.
- 24 UDP-glucose + Palmitoyllipoteichoic acid (n=24), linked, unsubstituted <=> 24 UDP + Palmitoyllipoteichoic acid (n=24), linked, glucose substituted in the cytosol. palmitoyl-lipoteichoic acid synthesis (n=24), linked, glucose substituted (EC 2.4.1.52), encoded by 883094_._3_._peg_._427.
- 24 ATP + 24 D-Alanine + Palmitoyllipoteichoic acid (n=24), linked, unsubstituted => 24 PPi + 24 AMP + 48 H+ + Palmitoyllipoteichoic acid (n=24), linked, D-alanine substituted in the cytosol. palmitoyl-lipoteichoic acid synthesis (n=24), unlinked, D-alanine substituted, encoded by 883094_._3_._peg_._2354.
- H2O2 + trdrd => 2 H2O + trdox in the cytosol. hydrogen peroxide reductase (thioredoxin) (EC 1.11.1.-), encoded by Thioredoxin.
- NADH + H+ + trans-Octodec-2-enoyl-ACP => NAD + Octodecanoyl-ACP in the cytosol. trans-Octodec-2-enoyl-ACP:NAD+ oxidoreductase (A-specific) (EC 1.3.1.0), encoded by 883094_._3_._peg_._2175.
- CTP + 1,2-ditetradecanoyl-sn-glycerol 3-phosphate <=> PPi + H+ + CDP-1,2-ditetradecanoylglycerol in the cytosol. CDP-diacylglycerol synthetase (n-C14:0) (EC 2.7.7.41), encoded by 883094_._3_._peg_._780.
- CO2 + 2 S-Adenosyl-homocysteine + H+ + Cobalt-precorrin 8 => 2 S-Adenosyl-L-methionine + Cobalt-precorrin 6B in the cytosol. precorrin-6Y C5,15-methyltransferase (decarboxylating) (EC 2.1.1.132), no gene assigned.
- S-Adenosyl-homocysteine + H+ + Acetaldehyde + Cobalt-precorrin 6 => H2O + S-Adenosyl-L-methionine + Cobalt-precorrin 5 in the cytosol. precorrin-5 C1-methyltransferase (EC 2.1.1.-), no gene assigned.
- H+ + ocdca + Glycerophosphoglycerol => H2O + 1-Acyl-sn-glycero-3-phosphoglycerol octadecanoyl in the cytosol. Lysophospholipase L1 (2-acylglycerophosphoglycerol, n-C18:0) (periplasm) (EC 3.1.1.5), no gene assigned.
- H+ + ocdca + 1-Acyl-sn-glycero-3-phosphoglycerol octadecanoyl => H2O + Phosphatidylglycerol dioctadecanoyl in the cytosol. Phospholipase A2 (phosphatidylglycerol, n-C18:0) (periplasm) (EC 3.1.1.4), no gene assigned.
- 2 Phosphatidylglycerol dioctadecanoyl => Glycerol + Stearoylcardiolipin (B. subtilis) in the cytosol. stearoyl-cardiolipin synthase, no gene assigned.
- NAD + H+ + 2 Cob(I)yrinate diamide => NADH + 2 Cob(II)yrinate diamide in the cytosol. cob(II)yrinic acid a,c-diamide reductase, no gene assigned.
- Isopentenyldiphosphate + all-trans-Hexaprenyl diphosphate => PPi + H+ + all-trans-Heptaprenyl diphosphate in the cytosol. trans-hexaprenyltranstransferase (EC 2.5.1.-, 2.5.1.30), no gene assigned.
- Isopentenyldiphosphate + all-trans-Heptaprenyl diphosphate => PPi + H+ + Farnesylfarnesylgeraniol in the cytosol. rxn12008 (EC 2.5.1.-), no gene assigned.
- S-Adenosyl-homocysteine + H+ + Menaquinone 7 => S-Adenosyl-L-methionine + 2dmmq7 in the cytosol. S-adenosylmethione:2-demthylmenaquinone methyltransferase (menaquinone 7), no gene assigned.
- NADH + CO2 + PPi + H+ + 2dmmq7 => NAD + 1-4-Dihydroxy-2-naphthoate + all-trans-Heptaprenyl diphosphate in the cytosol. 1,4-dihydroxy-2-naphthoate octaprenyltransferase, no gene assigned.
- H2O + 30 UDP-glucose + 30 UDP-N-acetyl-D-galactosamine => 30 UDP + 30 H+ + 30 UMP + tcam in the cytosol. TECA4S, no gene assigned.
- O2 + 2-Octaprenyl-6-methoxyphenol => H2O + 2-Octaprenyl-6-methoxy-1,4-benzoquinone in the cytosol. 2-octaprenyl-6-methoxyphenol hydroxylase, no gene assigned.
- H+ + Glycerophosphoethanolamine + ocdca => H2O + 2-Acyl-sn-glycero-3-phosphoethanolamine (n-C18:0) in the cytosol. Lysophospholipase L2 (2-acylglycerophosphoethanolamine, n-C18:0) (EC 3.1.1.5), no gene assigned.
- H+ + ocdca + 2-Acyl-sn-glycero-3-phosphoethanolamine (n-C18:0) => H2O + phosphatidylethanolamine dioctadecanoyl in the cytosol. Phospholipase A1 (phosphatidylethanolamine, n-C18:0) (periplasm) (EC 3.1.1.32), no gene assigned.
- S-Adenosyl-homocysteine + Cobalt-precorrin 3 => S-Adenosyl-L-methionine + 2 H+ + Cobalt-precorrin 2 in the cytosol. Cobalt-precorrin-2 C(20)-methyltransferase (EC 2.1.1.151), no gene assigned.
- O2 + 2 2-Octaprenylphenol => 2 2-Octaprenyl-6-hydroxyphenol in the cytosol. 2-octaprenylphenol hydroxylase, no gene assigned.
- ATP + H2CO3 + Holo-[carboxylase] <=> ADP + Phosphate + H+ + Carboxybiotin-carboxyl-carrier protein in the cytosol. biotin-carboxyl-carrier-protein:carbon-dioxide ligase (ADP-forming) (EC 6.3.4.14), encoded by 883094_._3_._peg_._2174 and 883094_._3_._peg_._2178 and 883094_._3_._peg_._2180.
- Acetyl-CoA + Carboxybiotin-carboxyl-carrier protein => Malonyl-CoA + Holo-[carboxylase] in the cytosol. Acetyl-CoA:carbon-dioxide ligase (ADP-forming) (EC 6.4.1.2), encoded by 883094_._3_._peg_._2176 and 883094_._3_._peg_._2177.